One subsystem of Model Exported from COBRA Toolbox (gksuraishkumar/SPUM), a genome-scale metabolic model of an organism or community that the file does not name: 1139 reactions and 797 genes (part 3 of 7).

304. stearoyl-cardiolipin synthase, EC 2.7.8.0
   2 Phosphatidylglycerol dioctadecanoyl <=> Sulfite + Stearoylcardiolipin (B. subtilis)  (cytoplasm)
   Genes: COBRAProtein506 [BMD_5173] or COBRAProtein505 [BMD_1477] or COBRAProtein504 [BMD_0720] or COBRAProtein503 [BMD_0484]

305. thiosulfate/3-mercaptopyruvate sulfurtransferase, EC 2.8.1.2
   Mercaptopyruvate + Sulfite => Pyruvate + Thiosulfate  (cytoplasm)
   Genes: COBRAProtein68 [BMD_1928]

306. glutamine---pyruvate transaminase, EC 2.6.1.15
   Pyruvate + L-Glutamine => L-Alanine + 2-Oxoglutaramate  (cytoplasm)

307. aminopeptidase, EC 3.4.11.18
   H2O + Ala-Gln <=> L-Alanine + L-Glutamine  (cytoplasm)
   Genes: COBRAProtein218 [BMD_4809] or COBRAProtein215 [BMD_0156] or COBRAProtein216 [BMD_0304] or COBRAProtein217 [BMD_1590]

308. aminopeptidase, EC 3.4.11.18
   H2O + Ala-His <=> L-Alanine + L-Histidine  (cytoplasm)
   Genes: COBRAProtein219 [BMD_4947] or COBRAProtein218 [BMD_4809] or COBRAProtein215 [BMD_0156] or COBRAProtein216 [BMD_0304] or COBRAProtein217 [BMD_1590]

309. aminopeptidase, EC 3.4.11.18
   H2O + ala-L-asp-L <=> L-Alanine + L-Aspartate  (cytoplasm)
   Genes: COBRAProtein219 [BMD_4947] or COBRAProtein218 [BMD_4809] or COBRAProtein215 [BMD_0156] or COBRAProtein216 [BMD_0304] or COBRAProtein217 [BMD_1590]

310. aminopeptidase, EC 3.4.11.18
   H2O + ala-L-Thr-L <=> L-Alanine + L-Threonine  (cytoplasm)
   Genes: COBRAProtein219 [BMD_4947] or COBRAProtein218 [BMD_4809] or COBRAProtein215 [BMD_0156] or COBRAProtein216 [BMD_0304] or COBRAProtein217 [BMD_1590]
   Evidence: PMID 5001194, 20004515

311. aminopeptidase, EC 3.4.11.18
   H2O + L-alanylglycine <=> L-Alanine + Glycine  (cytoplasm)
   Genes: COBRAProtein219 [BMD_4947] or COBRAProtein218 [BMD_4809] or COBRAProtein215 [BMD_0156] or COBRAProtein216 [BMD_0304] or COBRAProtein217 [BMD_1590]

312. UDP-N-acetylmuramate-alanine ligase, EC 6.3.2.8
   L-Alanine + ATP + UDP-N-acetylmuramate => H+ + ADP + Orthophosphate + UDP-N-acetylmuramoyl-L-alanine  (cytoplasm)
   Genes: COBRAProtein458 [BMD_4810]

313. UDP-N-acetylmuramoylalanine-D-glutamate ligase, EC 6.3.2.9
   ATP + D-Glutamate + UDP-N-acetylmuramoyl-L-alanine => H+ + ADP + Orthophosphate + UDP-N-acetylmuramoyl-L-alanyl-D-glutamate  (cytoplasm)
   Genes: COBRAProtein459 [BMD_4265]

314. UDP-N-acetylmuramoylalanyl-D-glutamate-2,6-diaminopimelate ligase, EC 6.3.2.13
   ATP + meso-2,6-Diaminoheptanedioate + UDP-N-acetylmuramoyl-L-alanyl-D-glutamate => H+ + ADP + Orthophosphate + UDP-N-acetylmuramoyl-L-alanyl-D-gamma-glutamyl-meso-2,6-diaminopimelate  (cytoplasm)
   Genes: COBRAProtein460 [BMD_4267]

315. 8-amino-7-oxononanoate synthase, EC 2.3.1.47
   L-Alanine + Pimeloyl-[acyl-carrierprotein] => CO2 + Acyl-carrierprotein + 8-Amino-7-oxononanoate  (cytoplasm)
   Genes: COBRAProtein579 [BMD_3693]

316. myristoyl-CoA:acetylCoA C-myristoyltransferase|acetyl-CoA C-acyltransferase (tetradecanoyl-CoA)|3-ketoacyl-CoA thiolase|acetul-CoA acyltransferase (tetradecanoyl-CoA), peroxisomal|myristoyl-CoA:acetylCoA C-myristoyltransferase|acetyl-CoA C-acyltransferase (tetradecanoyl-CoA) (r)|3oxoacyl-coa thiolase (c16:0), EC 2.3.1.16
   Acetyl-CoA + 8-Amino-7-oxononanoate <=> CoA + 3-Oxodecanoyl-CoA  (cytoplasm)
   Genes: COBRAProtein112 [BMD_4991]

317. 3-hydroxyacyl-CoA dehydrogenase, EC 1.1.1.35
   NAD+ + (S)-Hydroxydecanoyl-CoA <=> NADH + H+ + 3-Oxodecanoyl-CoA  (cytoplasm)
   Genes: COBRAProtein111 [BMD_4992]

318. acetyl-CoA acyltransferase (fadA), EC 2.3.1.16
   CoA + 3-Oxodecanoyl-CoA <=> Acetyl-CoA + Octanoyl-CoA  (cytoplasm)
   Genes: COBRAProtein112 [BMD_4991]

319. acetyl-CoA acyltransferase (fadA), EC 2.3.1.16
   4 H+ + CoA + 3-Oxopalmitoyl-CoA <=> Acetyl-CoA + tetradecanoyl-CoA(C14:0CoA)  (cytoplasm)
   Genes: COBRAProtein112 [BMD_4991]

320. acetyl-CoA acyltransferase (fadA), EC 2.3.1.16
   CoA + 3-Oxotetradecanoyl-CoA <=> Acetyl-CoA + Lauroyl-CoA  (cytoplasm)
   Genes: COBRAProtein112 [BMD_4991]
   Evidence: PMID 4960894, 13513599

321. acetyl-CoA acyltransferase (fadA), EC 2.3.1.16
   CoA + 3-Oxododecanoyl-CoA <=> Acetyl-CoA + Decanoyl-CoA  (cytoplasm)
   Genes: COBRAProtein112 [BMD_4991]

322. acetyl-CoA acyltransferase (fadA), EC 2.3.1.16
   CoA + 3-Oxooctanoyl-CoA <=> Acetyl-CoA + Hexanoyl-CoA  (cytoplasm)
   Genes: COBRAProtein112 [BMD_4991]

323. acetyl-CoA acyltransferase (fadA), EC 2.3.1.16
   Acetyl-CoA + Succinyl-CoA <=> CoA + 3-oxoadipyl-CoA  (cytoplasm)
   Genes: COBRAProtein112 [BMD_4991]

324. malonate-semialdehyde dehydrogenase (acetylating), EC 1.2.1.18
   NADP+ + CoA + 3-Oxopropanoate <=> CO2 + NADPH + Acetyl-CoA  (cytoplasm)
   Genes: COBRAProtein115 [BMD_4404] or COBRAProtein113 [BMD_0493] or COBRAProtein114 [BMD_1655]

325. homoserine O-acetyltransferase, EC 2.3.1.31
   Acetyl-CoA + L-Homoserine => CoA + O-Acetyl-L-homoserine  (cytoplasm)
   Genes: COBRAProtein69 [BMD_1937]

326. cystathionine gamma-synthase (metB), EC 2.5.1.48
   L-Cysteine + O-Acetyl-L-homoserine => H+ + Cystathionine + Acetate  (cytoplasm)
   Genes: COBRAProtein71 [BMD_1878] or COBRAProtein70 [BMD_1396]

327. acetate transport in/out via proton symport
   H+_e [extracellular] + Acetate [extracellular] <=> H+ [cytoplasm] + Acetate [cytoplasm]
   Genes: COBRAProtein858 [BMD_0908]

328. L-serine hydro-lyase (adding homocysteine), EC 4.2.1.22
   L-Serine + L-Homocysteine <=> H2O + Cystathionine  (cytoplasm)

329. cystathionine beta-lyase (metC), EC 4.4.1.8
   H2O + Cystathionine => Pyruvate + Ammonia + L-Homocysteine  (cytoplasm)
   Genes: COBRAProtein65 [BMD_4937] or COBRAProtein64 [BMD_1397]
   Evidence: PMID 3118900, 3122782, 8425537, 13620658

330. homocysteine S-methyltransferase, EC 2.1.1.10
   L-Homocysteine + S-Adenosyl-L-methionine => H+ + L-Methionine + S-Adenosyl-L-homocysteine  (cytoplasm)
   Genes: COBRAProtein73 [BMD_1274] or COBRAProtein72 [BMD_0849]

331. S-adenosylmethionine synthetase, EC 2.5.1.6
   H2O + ATP + L-Methionine => Diphosphate + Orthophosphate + S-Adenosyl-L-methionine  (cytoplasm)
   Genes: COBRAProtein75 [BMD_4847]

332. S-Adenosyl-L-methionine:DNA (cytosine-5-)-methyltransferase, EC 2.1.1.0
   S-Adenosyl-L-methionine + Cytosine <=> H+ + S-Adenosyl-L-homocysteine + 5-Methylcytosine  (cytoplasm)
   Genes: COBRAProtein76 [BMD_4583]

333. cytosine deaminase, EC 3.5.4.1
   H2O + H+ + 5-Methylcytosine <=> Ammonia + Thymine  (cytoplasm)
   Genes: COBRAProtein710 [BMD_0986]

334. thymidine phosphorylase, EC 2.4.2.4
   2-Deoxy-D-ribose1-phosphate + Thymine <=> Orthophosphate + Thymidine  (cytoplasm)

335. thymidine kinase, EC 2.7.1.21
   ATP + Thymidine => H+ + ADP + dTMP  (cytoplasm)
   Genes: COBRAProtein716 [BMD_5156]

336. thymidylate synthase, EC 2.1.1.45
   5,10-Methylenetetrahydrofolate + dUMP <=> Dihydrofolate + dTMP  (cytoplasm)
   Genes: COBRAProtein597 [BMD_4045]

337. dTMP kinase, EC 2.7.4.9
   ATP + dTMP <=> ADP + dTDP  (cytoplasm)
   Genes: COBRAProtein717 [BMD_0046]

338. nucleoside-diphosphate kinase, EC 2.7.4.6
   ATP + dTDP => ADP + dTTP  (cytoplasm)
   Genes: COBRAProtein677 [BMD_4314]

339. uridine kinase, EC 2.7.1.48
   Cytidine + dTTP => H+ + CMP + dTDP  (cytoplasm)
   Genes: COBRAProtein705 [BMD_4589]

340. uridine kinase, EC 2.7.1.48
   Uridine + dTTP => H+ + UDP-N-acetylmuramoyl-L-alanyl-D-glutamyl-meso-2,6-diaminopimeloyl-D-alanyl-D-alanine + dTDP  (cytoplasm)
   Genes: COBRAProtein705 [BMD_4589]

341. cytidylate kinase/uridylate kinase, EC 2.7.4.22
   ATP + UDP-N-acetylmuramoyl-L-alanyl-D-glutamyl-meso-2,6-diaminopimeloyl-D-alanyl-D-alanine <=> ADP + UDP  (cytoplasm)
   Genes: COBRAProtein708 [BMD_4150]

342. UMP transport in via proton symport
   H+_e [extracellular] + UDP-N-acetylmuramoyl-L-alanyl-D-glutamyl-meso-2,6-diaminopimeloyl-D-alanyl-D-alanine [extracellular] <=> H+ [cytoplasm] + UDP-N-acetylmuramoyl-L-alanyl-D-glutamyl-meso-2,6-diaminopimeloyl-D-alanyl-D-alanine [cytoplasm]
   Genes: COBRAProtein987 [BMD_3552] or COBRAProtein986 [BMD_2812]

343. TECA4S|minor teichoic acid synthesis (n=30)
   H2O + 30 UDP-glucose + 30 UDP-N-acetyl-D-galactosamine <=> 30 UDP + 30 UDP-N-acetylmuramoyl-L-alanyl-D-glutamyl-meso-2,6-diaminopimeloyl-D-alanyl-D-alanine + tcam  (cytoplasm)

344. Cell wall biosynthesis
   0.016 glycerol teichoic acid (n=45), linked, unsubstituted + 0.00808 glycerol teichoic acid (n=45), linked, glucose substituted + 0.0112 glycerol teichoic acid (n=45), linked, D-ala substituted + 0.0145 tcam + 0.453 Peptidoglycan polymer (n subunits) <=> 0.48828 Peptidoglycan polymer (n-1 subunits) + Cell wall of B. subtilis  (cytoplasm)

345. Teichoic acid (unsubstituted) export, EC 7.5.2.4
   Prenol-45n teichoic acid + Peptidoglycan polymer (n-1 subunits) <=> all-trans-Undecaprenylphosphate + glycerol teichoic acid (n=45), linked, unsubstituted  (cytoplasm)

346. Teichoic acid (glucose substituted) export, EC 3.6.3.40
   Prenol-45n teichoic acid-glucose substituted + Peptidoglycan polymer (n-1 subunits) <=> all-trans-Undecaprenylphosphate + glycerol teichoic acid (n=45), linked, glucose substituted  (cytoplasm)

347. thymidylate 5'-phosphohydrolase, EC 3.1.3.5
   H2O + dTMP => Orthophosphate + Thymidine  (cytoplasm)
   Genes: COBRAProtein548 [BMD_2688]

348. Thymidine ion-coupled transport
   H+_e [extracellular] + Thymidine_e [extracellular] <=> H+ [cytoplasm] + Thymidine [cytoplasm]
   Genes: COBRAProtein987 [BMD_3552] or COBRAProtein986 [BMD_2812] or COBRAProtein985 [BMD_0826]

349. thymine transport
   H+_e [extracellular] + Thymine [extracellular] <=> H+ [cytoplasm] + Thymine [cytoplasm]
   Genes: COBRAProtein976 [BMD_0755] or COBRAProtein889 [BMD_2216] or COBRAProtein890 [BMD_3361]

350. S-adenosylhomocysteine/5'-methylthioadenosine nucleosidase (mtnN), EC 3.2.2.9
   H2O + S-Adenosyl-L-homocysteine => S-Ribosyl-L-homocysteine + Adenine  (cytoplasm)
   Genes: COBRAProtein78 [BMD_4582] or COBRAProtein77 [BMD_1621]

351. purine-nucleoside phosphorylase, EC 2.4.2.1
   Orthophosphate + Adenosine <=> Adenine + D-Ribose1-phosphate  (cytoplasm)
   Genes: COBRAProtein550 [BMD_4381] or COBRAProtein549 [BMD_4010]

352. hypoxanthine phosphoribosyltransferase/xanthine phosphoribosyltransferase, EC 2.4.2.7
   Adenine + 5-Phospho-alpha-D-ribose1-diphosphate <=> AMP + Diphosphate  (cytoplasm)
   Genes: COBRAProtein668 [BMD_4618]

353. purine-nucleoside phosphorylase, EC 2.4.2.1
   Orthophosphate + Deoxyadenosine <=> Adenine + 2-Deoxy-D-ribose1-phosphate  (cytoplasm)
   Genes: COBRAProtein550 [BMD_4381] or COBRAProtein549 [BMD_4010]

354. phosphopentomutase (deoB), EC 5.4.2.7
   2-Deoxy-D-ribose5-phosphate <=> 2-Deoxy-D-ribose1-phosphate  (cytoplasm)
   Genes: COBRAProtein305 [BMD_4382]
   Evidence: PMID 17086410, 13664899

355. purine-nucleoside phosphorylase, EC 2.4.2.1
   Orthophosphate + Deoxyinosine <=> 2-Deoxy-D-ribose1-phosphate + Hypoxanthine  (cytoplasm)
   Genes: COBRAProtein550 [BMD_4381] or COBRAProtein549 [BMD_4010]

356. purine-nucleoside phosphorylase, EC 2.4.2.1
   Orthophosphate + Deoxyguanosine <=> 2-Deoxy-D-ribose1-phosphate + Guanine  (cytoplasm)
   Genes: COBRAProtein550 [BMD_4381] or COBRAProtein549 [BMD_4010]

357. purine-nucleoside phosphorylase, EC 2.4.2.1
   Orthophosphate + Deoxyuridine <=> 2-Deoxy-D-ribose1-phosphate + Uracil  (cytoplasm)
   Genes: COBRAProtein550 [BMD_4381] or COBRAProtein549 [BMD_4010]

358. Uracil ion-coupled transport
   H+_e [extracellular] + Uracil_e [extracellular] <=> H+ [cytoplasm] + Uracil [cytoplasm]
   Genes: COBRAProtein976 [BMD_0755] or COBRAProtein889 [BMD_2216] or COBRAProtein890 [BMD_3361] or COBRAProtein975 [BMD_0266] or COBRAProtein977 [BMD_0949] or COBRAProtein978 [BMD_1193] or COBRAProtein979 [BMD_1268] or COBRAProtein982 [BMD_1870] or COBRAProtein980 [BMD_1433] or COBRAProtein981 [BMD_1454] or COBRAProtein983 [BMD_2505] or COBRAProtein984 [BMD_4244]

359. adenine phosphoribosyltransferase/hypoxanthine phosphoribosyltransferase/xanthine phosphoribosyltransferase, EC 2.4.2.7, 2.4.2.8, 2.4.2.22
   5-Phospho-alpha-D-ribose1-diphosphate + Guanine <=> Diphosphate + GMP  (cytoplasm)

360. guanylate kinase, EC 2.7.4.8
   ATP + GMP <=> ADP + GDP  (cytoplasm)
   Genes: COBRAProtein679 [BMD_4231]

361. purine-nucleoside phosphorylase, EC 2.4.2.1
   D-Ribose1-phosphate + Guanine <=> Orthophosphate + Guanosine  (cytoplasm)
   Genes: COBRAProtein550 [BMD_4381] or COBRAProtein549 [BMD_4010]

362. transport guanosine
   Guanosine [extracellular] <=> Guanosine [cytoplasm]
   Genes: COBRAProtein987 [BMD_3552] or COBRAProtein986 [BMD_2812] or COBRAProtein985 [BMD_0826]

363. guanine transport in via proton symport
   H+_e [extracellular] + Guanine [extracellular] <=> H+ [cytoplasm] + Guanine [cytoplasm]
   Genes: COBRAProtein987 [BMD_3552] or COBRAProtein986 [BMD_2812] or COBRAProtein985 [BMD_0826]

364. hypoxanthine phosphoribosyltransferase, EC 2.4.2.8
   5-Phospho-alpha-D-ribose1-diphosphate + Hypoxanthine <=> Diphosphate + IMP  (cytoplasm)
   Genes: COBRAProtein672 [BMD_0088]

365. phosphoribosylaminoimidazolecarboxamide formyltransferase / IMP cyclohydrolase, EC 3.5.4.10
   1-(5-Phosphoribosyl)-5-formamido-4-imidazolecarboxamide <=> H2O + IMP  (cytoplasm)
   Genes: COBRAProtein669 [BMD_0281]

366. IMP dehydrogenase (guaB), EC 1.1.1.205
   NAD+ + H2O + IMP => NADH + H+ + Xanthosine5-phosphate  (cytoplasm)
   Genes: COBRAProtein670 [BMD_0013]

367. xanthosine-5'-phosphate:ammonia ligase (AMP-forming), EC 6.3.5.2
   Ammonia + ATP + Xanthosine5-phosphate => 2 H+ + AMP + Diphosphate + GMP  (cytoplasm)
   Genes: COBRAProtein671 [BMD_0265]

368. Xanthosine-5'-phosphate:L-glutamine amido-ligase (AMP-forming), EC 6.3.5.2
   H2O + ATP + L-Glutamine + Xanthosine5-phosphate => 2 H+ + AMP + Diphosphate + L-Glutamate + GMP  (cytoplasm)
   Genes: COBRAProtein671 [BMD_0265]

369. aminopeptidase, EC 3.4.11.18
   H2O + gly-glu-L <=> L-Glutamate + Glycine  (cytoplasm)
   Genes: COBRAProtein218 [BMD_4809] or COBRAProtein215 [BMD_0156] or COBRAProtein216 [BMD_0304] or COBRAProtein217 [BMD_1590]

370. glutamate racemase, EC 5.1.1.3
   L-Glutamate <=> D-Glutamate  (cytoplasm)
   Genes: COBRAProtein457 [BMD_4692]

371. nondiscriminating glutamyl-tRNA synthetase, EC 6.1.1.24
   ATP + L-Glutamate + tRNA(Glu) => AMP + Diphosphate + L-Glutamyl-tRNA(Glu)  (cytoplasm)
   Genes: COBRAProtein601 [BMD_0111]

372. glutamyl-tRNA reductase, EC 1.2.1.70
   H+ + NADPH + L-Glutamyl-tRNA(Glu) => NADP+ + tRNA(Glu) + (S)-4-Amino-5-oxopentanoate  (cytoplasm)
   Genes: COBRAProtein602 [BMD_4672]

373. glutamate-1-semialdehyde 2,1-aminomutase, EC 5.4.3.8
   (S)-4-Amino-5-oxopentanoate => 5-Aminolevulinate  (cytoplasm)
   Genes: COBRAProtein604 [BMD_4667] or COBRAProtein603 [BMD_0411]

374. 5-Aminolevulinate hydro-lyase(adding 5-aminolevulinate|porphobilinogen synthase, EC 4.2.1.24
   2 5-Aminolevulinate => 2 H2O + H+ + Porphobilinogen  (cytoplasm)
   Genes: COBRAProtein605 [BMD_4668]

375. hydroxymethylbilane synthase, EC 2.5.1.61
   H2O + 4 Porphobilinogen => 4 Ammonia + Hydroxymethylbilane  (cytoplasm)
   Genes: COBRAProtein606 [BMD_4670]

376. uroporphyrinogen-III synthase, EC 4.2.1.75
   Hydroxymethylbilane => H2O + UroporphyrinogenIII  (cytoplasm)
   Genes: COBRAProtein609 [BMD_4669] or COBRAProtein608 [BMD_2461]

377. uroporphyrinogen decarboxylase, EC 4.1.1.37
   4 H+ + UroporphyrinogenIII => 4 CO2 + CoproporphyrinogenIII  (cytoplasm)
   Genes: COBRAProtein607 [BMD_0601]

378. coproporphyrinogen III oxidase (coproporphyrin-forming), EC 1.3.3.15
   3 O2 + CoproporphyrinogenIII => 3 H2O2 + CoproporphyrinIII  (cytoplasm)
   Genes: COBRAProtein611 [BMD_0603] or COBRAProtein1055 [BMD_3691]

379. coproporphyrin ferrochelatase, EC 4.99.1.9
   Fe2+ + CoproporphyrinIII => 2 H+ + Fe-coproporphyrinIII  (cytoplasm)
   Genes: COBRAProtein615 [BMD_0602]

380. 5-oxo-L-proline amidohydrolase (ATP-hydrolysing), EC 3.5.2.9
   2 H2O + ATP + 5-Oxoproline <=> L-Glutamate + ADP + Orthophosphate  (cytoplasm)
   Genes: COBRAProtein1112 [BMD_2469]

381. glycine oxidase, EC 1.4.3.19
   H2O + O2 + Glycine => Ammonia + H2O2 + Glyoxylate  (cytoplasm)
   Genes: COBRAProtein206 [BMD_0552]

382. glyoxylate reductase, EC 1.1.1.26
   NADH + H+ + Glyoxylate <=> NAD+ + Glycolate  (cytoplasm)
   Genes: COBRAProtein417 [BMD_4963]

383. glycolate oxidase (glcD), EC 1.1.3.15
   O2 + Glycolate => H2O2 + Glyoxylate  (cytoplasm)
   Genes: COBRAProtein380 [BMD_2893] or COBRAProtein378 [BMD_2891] or (COBRAProtein376 [BMD_2634] and COBRAProtein377 [BMD_2635]) or COBRAProtein379 [BMD_2892]

384. glyoxalate carboligase, EC 4.1.1.47
   H+ + 2 Glyoxylate => CO2 + 2-Hydroxy-3-oxopropanoate  (cytoplasm)

385. 2-hydroxy-3-oxopropionate reductase, EC 1.1.1.60
   NAD+ + D-Glycerate <=> NADH + H+ + 2-Hydroxy-3-oxopropanoate  (cytoplasm)
   Genes: COBRAProtein407 [BMD_1134]

386. aminopeptidase, EC 3.4.11.18
   H2O + gly-asn-L <=> L-Asparagine + Glycine  (cytoplasm)
   Genes: COBRAProtein219 [BMD_4947] or COBRAProtein218 [BMD_4809] or COBRAProtein215 [BMD_0156] or COBRAProtein216 [BMD_0304] or COBRAProtein217 [BMD_1590]

387. L-asparaginase (ansA, ansB), EC 3.5.1.1
   H2O + L-Asparagine => Ammonia + L-Aspartate  (cytoplasm)
   Genes: COBRAProtein9 [BMD_4338] or COBRAProtein8 [BMD_3733] or COBRAProtein7 [BMD_3100]

388. aspartate ammonia-lyase (aspA), EC 4.3.1.1
   L-Aspartate => Ammonia + Fumarate  (cytoplasm)
   Genes: COBRAProtein3 [BMD_1778] or COBRAProtein4 [BMD_3099]

389. dihydroorotate oxidase, EC 1.3.1.14
   Fumarate + (S)-Dihydroorotate <=> Succinate + Orotate  (cytoplasm)
   Genes: COBRAProtein701 [BMD_4238] and COBRAProtein702 [BMD_4239]

390. orotate phosphoribosyltransferase, EC 2.4.2.10
   5-Phospho-alpha-D-ribose1-diphosphate + Orotate <=> Diphosphate + Orotidine5-phosphate  (cytoplasm)
   Genes: COBRAProtein703 [BMD_4236]

391. orotidine-5'-phosphate decarboxylase, EC 4.1.1.23
   H+ + Orotidine5-phosphate => CO2 + UDP-N-acetylmuramoyl-L-alanyl-D-glutamyl-meso-2,6-diaminopimeloyl-D-alanyl-D-alanine  (cytoplasm)
   Genes: COBRAProtein704 [BMD_4237]

392. succinyl-CoA synthetase, EC 6.2.1.5
   ATP + Succinate + CoA <=> ADP + Orthophosphate + Succinyl-CoA  (cytoplasm)
   Genes: COBRAProtein277 [BMD_4192] and COBRAProtein276 [BMD_4191]
   Evidence: PMID 25885, 2450541, 9741972, 15927046

393. homoserine O-succinyltransferase, EC 2.3.1.46
   L-Homoserine + Succinyl-CoA => CoA + O-Succinyl-L-homoserine  (cytoplasm)
   Genes: COBRAProtein69 [BMD_1937]

394. cystathionine gamma-synthase (metB), EC 2.5.1.48
   L-Cysteine + O-Succinyl-L-homoserine => H+ + Succinate + Cystathionine  (cytoplasm)
   Genes: COBRAProtein71 [BMD_1878] or COBRAProtein70 [BMD_1396]

395. L-cystathionine lysteine-lyase, EC 4.4.1.1
   H2O + Cystathionine => Ammonia + 2-Oxobutanoate + L-Cysteine  (cytoplasm)
   Genes: COBRAProtein214 [BMD_4580]

396. cystathionine beta-lyase (metC), EC 4.4.1.8
   H2O + L-Cysteine => Pyruvate + Ammonia + Hydrogensulfide  (cytoplasm)
   Genes: COBRAProtein65 [BMD_4937] or COBRAProtein64 [BMD_1397]

397. cystathionine gamma-synthase (metB), EC 2.5.1.48
   Hydrogensulfide + O-Succinyl-L-homoserine => H+ + Succinate + L-Homocysteine  (cytoplasm)
   Genes: COBRAProtein71 [BMD_1878] or COBRAProtein70 [BMD_1396]

398. 5-methyltetrahydrofolate-homocysteine methyltransferase, EC 2.1.1.13
   L-Homocysteine + 5-Methyltetrahydrofolate => Tetrahydrofolate + L-Methionine  (cytoplasm)
   Genes: COBRAProtein230 [BMD_1273]

399. L-methionine methanethiol-lyase (deaminating;2-oxobutanoate-forming), EC 4.4.1.11
   H2O + L-Methionine => Ammonia + 2-Oxobutanoate + Methanethiol  (cytoplasm)
   Genes: COBRAProtein92 [BMD_1512]

400. methionine-gamma-lyase, EC 4.4.1.11
   H2O + selenomethionine <=> Ammonia + 2-Oxobutanoate + Methylselenol  (cytoplasm)
   Genes: COBRAProtein92 [BMD_1512]

401. homocysteine gamma-lyase, EC 4.4.1.2
   Ammonia + 2-Oxobutanoate + Hydrogensulfide => H2O + L-Homocysteine  (cytoplasm)
   Genes: COBRAProtein214 [BMD_4580]

402. L-methionine R-oxide reductase (trdrd), EC 1.8.4.14
   H2O + L-Methionine + thioredoxindisulfide <=> thioredoxindithiol + L-methionineS-oxide  (cytoplasm)
   Genes: COBRAProtein208 [BMD_4794]

403. cystathionine gamma-synthase (metB), EC 2.5.1.48, 2.5.1.49
   Thiosulfate + thioredoxindithiol + O-Acetyl-L-homoserine => H+ + L-Homocysteine + Acetate + Sulfite + thioredoxindisulfide  (cytoplasm)
   Genes: COBRAProtein71 [BMD_1878] or COBRAProtein70 [BMD_1396] or COBRAProtein223 [BMD_0817]

404. sulfite reductase (NADPH), EC 1.8.1.2
   4 H+ + 3 NADPH + Sulfite => 3 H2O + 3 NADP+ + Hydrogensulfide  (cytoplasm)
   Genes: COBRAProtein456 [BMD_3122] and COBRAProtein455 [BMD_3121]

405. palmitoyl-cardiolipin synthase, EC 2.7.8.0
   2 Phosphatidylglycerol dihexadecanoyl <=> Sulfite + Palmitoylcardiolipin (B. subtilis)  (cytoplasm)
   Genes: COBRAProtein506 [BMD_5173] or COBRAProtein505 [BMD_1477] or COBRAProtein504 [BMD_0720] or COBRAProtein503 [BMD_0484]

406. myristoyl-cardiolipin synthase, EC 2.7.8.0
   2 Phosphatidylglycerol ditetradecanoyl <=> Sulfite + Myristoylcardiolipin (B. subtilis)  (cytoplasm)
   Genes: COBRAProtein506 [BMD_5173] or COBRAProtein505 [BMD_1477] or COBRAProtein504 [BMD_0720] or COBRAProtein503 [BMD_0484]

407. isoheptadecanoyl-cardiolipin synthase, EC 2.7.8.0
   2 Diisoheptadecanoylphosphatidylglycerol <=> Sulfite + Isoheptadecanoylcardiolipin (B. subtilis)  (cytoplasm)
   Genes: COBRAProtein506 [BMD_5173] or COBRAProtein505 [BMD_1477] or COBRAProtein504 [BMD_0720] or COBRAProtein503 [BMD_0484]

408. anteisoheptadecanoyl-cardiolipin synthase, EC 2.7.8.0
   2 Dianteisoheptadecanoylphosphatidylglycerol <=> Sulfite + Anteisoheptadecanoylcardiolipin (B. subtilis)  (cytoplasm)
   Genes: COBRAProtein506 [BMD_5173] or COBRAProtein505 [BMD_1477] or COBRAProtein504 [BMD_0720] or COBRAProtein503 [BMD_0484]

409. anteisopentadecanoyl-cardiolipin synthase, EC 2.7.8.0
   2 Diisopentadecanoylphosphatidylglycerol <=> Sulfite + Isopentadecanoylcardiolipin (B. subtilis)  (cytoplasm)
   Genes: COBRAProtein506 [BMD_5173] or COBRAProtein505 [BMD_1477] or COBRAProtein504 [BMD_0720] or COBRAProtein503 [BMD_0484]

410. isohexadecanoyl-cardiolipin synthase, EC 2.7.8.0
   2 Dianteisopentadecanoylphosphatidylglycerol <=> Sulfite + Anteisopentadecanoylcardiolipin (B. subtilis)  (cytoplasm)
   Genes: COBRAProtein506 [BMD_5173] or COBRAProtein505 [BMD_1477] or COBRAProtein504 [BMD_0720] or COBRAProtein503 [BMD_0484]

411. diacylglycerol kinase (n-C14:0), EC 2.7.1.107
   2 Diisohexadecanoylphosphatidylglycerol <=> Sulfite + Isohexadecanoylcardiolipin (B. subtilis)  (cytoplasm)
   Genes: COBRAProtein501 [BMD_0295]

412. isohexadecanoyl-cardiolipin synthase, EC 2.7.8.0
   2 Diisohexadecanoylphosphatidylglycerol <=> Glycerol + Isohexadecanoylcardiolipin (B. subtilis)  (cytoplasm)
   Genes: COBRAProtein506 [BMD_5173] or COBRAProtein505 [BMD_1477] or COBRAProtein504 [BMD_0720] or COBRAProtein503 [BMD_0484]

413. alpha-galactosidase, EC 3.2.1.22
   H2O + 3-beta-D-Galactosyl-sn-glycerol <=> D-Galactose + Glycerol  (cytoplasm)
   Genes: COBRAProtein333 [BMD_2737] or COBRAProtein332 [BMD_0459]

414. alpha-galactosidase, EC 3.2.1.22
   H2O + Stachyose <=> D-Galactose + Raffinose  (cytoplasm)
   Genes: COBRAProtein333 [BMD_2737] or COBRAProtein332 [BMD_0459]

415. alpha-galactosidase, EC 3.2.1.22
   H2O + Melibiitol <=> D-Galactose + D-Sorbitol  (cytoplasm)
   Genes: COBRAProtein333 [BMD_2737] or COBRAProtein332 [BMD_0459]

416. alpha-galactosidase, EC 3.2.1.22
   H2O + Epimelibiose <=> D-Galactose + D-Mannose  (cytoplasm)
   Genes: COBRAProtein333 [BMD_2737] or COBRAProtein332 [BMD_0459]

417. alpha-galactosidase, EC 3.2.1.22
   H2O + alpha-D-galactosyl-(1->3)-1D-myo-inositol <=> D-Galactose + myo-Inositol  (cytoplasm)
   Genes: COBRAProtein333 [BMD_2737] or COBRAProtein332 [BMD_0459]
   Evidence: PMID 17086410, 2450541, 9741972

418. aldose 1-epimerase, EC 5.1.3.3
   D-Galactose <=> alpha-D-Galactose  (cytoplasm)
   Genes: COBRAProtein1077 [BMD_1850]

419. galactokinase, EC 2.7.1.6
   ATP + alpha-D-Galactose <=> H+ + ADP + alpha-D-Galactose1-phosphate  (cytoplasm)
   Genes: COBRAProtein329 [BMD_0689]

420. glucokinase, EC 2.7.7.12
   UDP-glucose + alpha-D-Galactose1-phosphate <=> D-Glucose1-phosphate + UDP-D-galactose  (cytoplasm)
   Genes: COBRAProtein330 [BMD_0690]

421. alpha-D-Glucose 1-phosphate 1,6-phosphomutase, EC 5.4.2.2
   D-Glucose6-phosphate <=> D-Glucose1-phosphate  (cytoplasm)
   Genes: COBRAProtein248 [BMD_1106] or COBRAProtein247 [BMD_0536]

422. UTP-glucose-1-phosphate uridylyltransferase (galU), EC 2.7.7.9
   H+ + D-Glucose1-phosphate + UTP => Diphosphate + UDP-glucose  (cytoplasm)
   Genes: COBRAProtein316 [BMD_5117] or COBRAProtein315 [BMD_2073] or COBRAProtein314 [BMD_1126]

423. UDP-glucose 4-epimerase (galE), EC 5.1.3.2
   UDP-glucose <=> UDP-D-galactose  (cytoplasm)
   Genes: COBRAProtein331 [BMD_1046]

424. palmitoyl-UDP-glucosyltransferase (triglucosyl), EC 2.4.1.315
   UDP-glucose + Diglucosyl-1,2 dipalmitoylglycerol <=> UDP + Triglucosyl-1,2 dipalmitoylglycerol  (cytoplasm)
   Genes: COBRAProtein500 [BMD_1644]

425. myristoyl-UDP-glucosyltransferase (triglucosyl), EC 2.4.1.315
   UDP-glucose + Diglucosyl-1,2 dimyristoylglycerol <=> UDP + Triglucosyl-1,2 dimyristoylglycerol  (cytoplasm)
   Genes: COBRAProtein500 [BMD_1644]

426. stearoyl-UDP-glucosyltransferase (triglucosyl), EC 2.4.1.315
   UDP-glucose + Diglucosyl-1,2 distearoylglycerol <=> UDP + Triglucosyl-1,2 distearoylglycerol  (cytoplasm)
   Genes: COBRAProtein500 [BMD_1644]

427. isoheptadecanoyl-UDP-glucosyltransferase (triglucosyl), EC 2.4.1.315
   UDP-glucose + Diglucosyl-1,2 diisoheptadecanoylglycerol <=> UDP + Triglucosyl-1,2 diisoheptadecanoylglycerol  (cytoplasm)
   Genes: COBRAProtein500 [BMD_1644]

428. anteisoheptadecanoyl-UDP-glucosyltransferase (triglucosyl), EC 2.4.1.315
   UDP-glucose + Diglucosyl-1,2 dianteisoheptadecanoylglycerol <=> UDP + Triglucosyl-1,2 dianteisoheptadecanoylglycerol  (cytoplasm)
   Genes: COBRAProtein500 [BMD_1644]

429. isotetradecanoyl-UDP-glucosyltransferase (triglucosyl), EC 2.4.1.315
   UDP-glucose + Diglucosyl-1,2 diisotetradecanoylglycerol <=> UDP + Triglucosyl-1,2 diisotetradecanoylglycerol  (cytoplasm)
   Genes: COBRAProtein500 [BMD_1644]

430. isopentadecanoyl-UDP-glucosyltransferase (triglucosyl), EC 2.4.1.315
   UDP-glucose + Diglucosyl-1,2 diisopentadecanoylglycerol <=> UDP + Triglucosyl-1,2 diisopentadecanoylglycerol  (cytoplasm)
   Genes: COBRAProtein500 [BMD_1644]

431. anteisopentadecanoyl-UDP-glucosyltransferase (triglucosyl), EC 2.4.1.315
   UDP-glucose + Diglucosyl-1,2 dianteisopentadecanoylglycerol <=> UDP + Triglucosyl-1,2 dianteisopentadecanoylglycerol  (cytoplasm)
   Genes: COBRAProtein500 [BMD_1644]

432. isohexadecanoyl-UDP-glucosyltransferase (triglucosyl), EC 2.4.1.315
   UDP-glucose + Diglucosyl-1,2 diisohexadecanoylglycerol <=> UDP + Triglucosyl-1,2 diisohexadecanoylglycerol  (cytoplasm)
   Genes: COBRAProtein500 [BMD_1644]

433. palmitoyl-UDP-glucosyltransferase (monoglucosyl), EC 2.4.1.315
   UDP-glucose + 1,2-Diacyl-sn-glycerol dihexadecanoyl <=> UDP + Monoglucosyl-1,2 dipalmitoylglycerol  (cytoplasm)
   Genes: COBRAProtein500 [BMD_1644]

434. palmitoyl-UDP-glucosyltransferase (diglucosyl)
   UDP-glucose + Monoglucosyl-1,2 dipalmitoylglycerol <=> Diglucosyl-1,2 dipalmitoylglycerol + UDP  (cytoplasm)
   Genes: COBRAProtein1100 [BMD_1450]

435. palmitoyl-lipoteichoic acid synthesis (n=24), linked, unsubstituted, EC 2.7.8.33, 2.7.8.35
   Diglucosyl-1,2 dipalmitoylglycerol + 24 CDP-glycerol <=> 24 CMP + Palmitoyllipoteichoic acid (n=24), linked, unsubstituted  (cytoplasm)
   Genes: COBRAProtein1101 [BMD_5112]

436. palmitoyl-lipoteichoic acid synthesis (n=24), linked, glucose substituted, EC 2.4.1.187
   24 UDP-glucose + Palmitoyllipoteichoic acid (n=24), linked, unsubstituted <=> 24 UDP + Palmitoyllipoteichoic acid (n=24), linked, glucose substituted  (cytoplasm)
   Genes: COBRAProtein1091 [BMD_5115]

437. palmitoyl-lipoteichoic acid synthesis (n=24), linked, N-acetylglucosamine substituted, EC 2.7.8.0
   24 UDP-N-acetyl-D-glucosamine + Palmitoyllipoteichoic acid (n=24), linked, unsubstituted <=> 24 UDP + Palmitoyllipoteichoic acid (n=24), linked, N-acetyl-D-glucosamine  (cytoplasm)
   Genes: COBRAProtein1099 [BMD_5109]

438. myristoyl-UDP-glucosyltransferase (monoglucosyl), EC 2.4.1.315
   UDP-glucose + 1,2-Diacyl-sn-glycerol ditetradecanoyl <=> UDP + Monoglucosyl-1,2 dimyristoylglycerol  (cytoplasm)
   Genes: COBRAProtein500 [BMD_1644]

439. myristoyl-UDP-glucosyltransferase (diglucosyl)
   UDP-glucose + Monoglucosyl-1,2 dimyristoylglycerol <=> UDP + Diglucosyl-1,2 dimyristoylglycerol  (cytoplasm)
   Genes: COBRAProtein1100 [BMD_1450]

440. myristoyl-lipoteichoic acid synthesis (n=24), linked, unsubstituted, EC 2.7.8.33, 2.7.8.35
   Diglucosyl-1,2 dimyristoylglycerol + 24 CDP-glycerol <=> 24 CMP + Myristoyllipoteichoic acid (n=24), linked, unsubstituted  (cytoplasm)
   Genes: COBRAProtein1101 [BMD_5112]

441. myristoyl-lipoteichoic acid synthesis (n=24), linked, glucose substituted, EC 2.4.1.187
   24 UDP-glucose + Myristoyllipoteichoic acid (n=24), linked, unsubstituted <=> 24 UDP + Myristoyllipoteichoic acid (n=24), linked, glucose substituted  (cytoplasm)
   Genes: COBRAProtein1091 [BMD_5115]

442. myristoyl-lipoteichoic acid synthesis (n=24), linked, N-acetylglucosamine substituted, EC 2.7.8.0
   24 UDP-N-acetyl-D-glucosamine + Myristoyllipoteichoic acid (n=24), linked, unsubstituted <=> 24 UDP + Myristoyllipoteichoic acid (n=24), linked, N-acetyl-D-glucosamine  (cytoplasm)
   Genes: COBRAProtein1099 [BMD_5109]

443. stearoyl-UDP-glucosyltransferase (monoglucosyl), EC 2.4.1.315
   UDP-glucose + 1,2-Diacyl-sn-glycerol dioctadecanoyl <=> UDP + Monoglucosyl-1,2 distearoylglycerol  (cytoplasm)
   Genes: COBRAProtein500 [BMD_1644]

444. stearoyl-UDP-glucosyltransferase (diglucosyl)
   UDP-glucose + Monoglucosyl-1,2 distearoylglycerol <=> UDP + Diglucosyl-1,2 distearoylglycerol  (cytoplasm)
   Genes: COBRAProtein1100 [BMD_1450]

445. stearoyl-lipoteichoic acid synthesis (n=24), linked, unsubstituted, EC 2.7.8.33, 2.7.8.35
   Diglucosyl-1,2 distearoylglycerol + 24 CDP-glycerol <=> 24 CMP + Stearoyllipoteichoic acid (n=24), linked, unsubstituted  (cytoplasm)
   Genes: COBRAProtein1101 [BMD_5112]

446. stearoyl-lipoteichoic acid synthesis (n=24), linked, glucose substituted, EC 2.4.1.187
   24 UDP-glucose + Stearoyllipoteichoic acid (n=24), linked, unsubstituted <=> 24 UDP + Stearoyllipoteichoic acid (n=24), linked, glucose substituted  (cytoplasm)
   Genes: COBRAProtein1091 [BMD_5115]

447. stearoyl-lipoteichoic acid synthesis (n=24), linked, N-acetylglucosamine substituted, EC 2.7.8.0
   24 UDP-N-acetyl-D-glucosamine + Stearoyllipoteichoic acid (n=24), linked, unsubstituted <=> 24 UDP + Stearoyllipoteichoic acid (n=24), linked, N-acetyl-D-glucosamine  (cytoplasm)
   Genes: COBRAProtein1099 [BMD_5109]

448. isoheptadecanoyl-UDP-glucosyltransferase (monoglucosyl), EC 2.4.1.315
   UDP-glucose + 1,2-Diisoheptadecanoyl-sn-glycerol <=> UDP + Monoglucosyl-1,2 diisoheptadecanoylglycerol  (cytoplasm)
   Genes: COBRAProtein500 [BMD_1644]

449. isoheptadecanoyl-UDP-glucosyltransferase (diglucosyl)
   UDP-glucose + Monoglucosyl-1,2 diisoheptadecanoylglycerol <=> UDP + Diglucosyl-1,2 diisoheptadecanoylglycerol  (cytoplasm)
   Genes: COBRAProtein1100 [BMD_1450]

450. isoheptadecanoyl-lipoteichoic acid synthesis (n=24), linked, unsubstituted, EC 2.7.8.33, 2.7.8.35
   Diglucosyl-1,2 diisoheptadecanoylglycerol + 24 CDP-glycerol <=> 24 CMP + Isoheptadecanoyllipoteichoic acid (n=24), linked, unsubstituted  (cytoplasm)
   Genes: COBRAProtein1101 [BMD_5112]

451. isoheptadecanoyl-lipoteichoic acid synthesis (n=24), linked, glucose substituted, EC 2.4.1.187
   24 UDP-glucose + Isoheptadecanoyllipoteichoic acid (n=24), linked, unsubstituted <=> 24 UDP + Isoheptadecanoyllipoteichoic acid (n=24), linked, glucose substituted  (cytoplasm)
   Genes: COBRAProtein1091 [BMD_5115]

452. isoheptadecanoyl-lipoteichoic acid synthesis (n=24), linked, N-acetylglucosamine substituted, EC 2.7.8.0
   24 UDP-N-acetyl-D-glucosamine + Isoheptadecanoyllipoteichoic acid (n=24), linked, unsubstituted <=> 24 UDP + Isoheptadecanoyllipoteichoic acid (n=24), linked, N-acetyl-D-glucosamine  (cytoplasm)
   Genes: COBRAProtein1099 [BMD_5109]

453. anteisoheptadecanoyl-UDP-glucosyltransferase (monoglucosyl), EC 2.4.1.315
   UDP-glucose + 1,2-Dianteisoheptadecanoyl-sn-glycerol <=> UDP + Monoglucosyl-1,2 dianteisoheptadecanoylglycerol  (cytoplasm)
   Genes: COBRAProtein500 [BMD_1644]

454. anteisoheptadecanoyl-UDP-glucosyltransferase (diglucosyl)
   UDP-glucose + Monoglucosyl-1,2 dianteisoheptadecanoylglycerol <=> UDP + Diglucosyl-1,2 dianteisoheptadecanoylglycerol  (cytoplasm)
   Genes: COBRAProtein1100 [BMD_1450]

455. anteisoheptadecanoyl-lipoteichoic acid synthesis (n=24), linked, unsubstituted, EC 2.7.8.33, 2.7.8.35
   Diglucosyl-1,2 dianteisoheptadecanoylglycerol + 24 CDP-glycerol <=> 24 CMP + Anteisoheptadecanoyllipoteichoic acid (n=24), linked, unsubstituted  (cytoplasm)
   Genes: COBRAProtein1101 [BMD_5112]

456. anteisoheptadecanoyl-lipoteichoic acid synthesis (n=24), linked, glucose substituted, EC 2.4.1.187
   24 UDP-glucose + Anteisoheptadecanoyllipoteichoic acid (n=24), linked, unsubstituted <=> 24 UDP + Anteisoheptadecanoyllipoteichoic acid (n=24), linked, glucose substituted  (cytoplasm)
   Genes: COBRAProtein1091 [BMD_5115]

457. anteisoheptadecanoyl-lipoteichoic acid synthesis (n=24), linked, N-acetylglucosamine substituted, EC 2.7.8.0
   24 UDP-N-acetyl-D-glucosamine + Anteisoheptadecanoyllipoteichoic acid (n=24), linked, unsubstituted <=> 24 UDP + Anteisoheptadecanoyllipoteichoic acid (n=24), linked, N-acetyl-D-glucosamine  (cytoplasm)
   Genes: COBRAProtein1099 [BMD_5109]

458. isotetradecanoyl-UDP-glucosyltransferase (monoglucosyl), EC 2.4.1.315
   UDP-glucose + 1,2-Diisotetradecanoyl-sn-glycerol <=> UDP + Monoglucosyl-1,2 diisotetradecanoylglycerol  (cytoplasm)
   Genes: COBRAProtein500 [BMD_1644]

459. isotetradecanoyl-UDP-glucosyltransferase (diglucosyl)
   UDP-glucose + Monoglucosyl-1,2 diisotetradecanoylglycerol <=> UDP + Diglucosyl-1,2 diisotetradecanoylglycerol  (cytoplasm)
   Genes: COBRAProtein1100 [BMD_1450]

460. isotetradecanoyl-lipoteichoic acid synthesis (n=24), linked, unsubstituted, EC 2.7.8.33, 2.7.8.35
   Diglucosyl-1,2 diisotetradecanoylglycerol + 24 CDP-glycerol <=> 24 CMP + Isotetradecanoyllipoteichoic acid (n=24), linked, unsubstituted  (cytoplasm)
   Genes: COBRAProtein1101 [BMD_5112]

461. isotetradecanoyl-lipoteichoic acid synthesis (n=24), linked, glucose substituted, EC 2.4.1.187
   24 UDP-glucose + Isotetradecanoyllipoteichoic acid (n=24), linked, unsubstituted <=> 24 UDP + Isotetradecanoyllipoteichoic acid (n=24), linked, glucose substituted  (cytoplasm)
   Genes: COBRAProtein1091 [BMD_5115]

462. isotetradecanoyl-lipoteichoic acid synthesis (n=24), linked, N-acetylglucosamine substituted, EC 2.7.8.0
   24 UDP-N-acetyl-D-glucosamine + Isotetradecanoyllipoteichoic acid (n=24), linked, unsubstituted <=> 24 UDP + Isotetradecanoyllipoteichoic acid (n=24), linked, N-acetyl-D-glucosamine  (cytoplasm)
   Genes: COBRAProtein1099 [BMD_5109]

463. isopentadecanoyl-UDP-glucosyltransferase (monoglucosyl), EC 2.4.1.315
   UDP-glucose + 1,2-Diisopentadecanoyl-sn-glycerol <=> UDP + Monoglucosyl-1,2 diisopentadecanoylglycerol  (cytoplasm)
   Genes: COBRAProtein500 [BMD_1644]

464. isopentadecanoyl-UDP-glucosyltransferase (diglucosyl)
   UDP-glucose + Monoglucosyl-1,2 diisopentadecanoylglycerol <=> UDP + Diglucosyl-1,2 diisopentadecanoylglycerol  (cytoplasm)
   Genes: COBRAProtein1100 [BMD_1450]

465. isopentadecanoyl-lipoteichoic acid synthesis (n=24), linked, unsubstituted, EC 2.7.8.33, 2.7.8.35
   Diglucosyl-1,2 diisopentadecanoylglycerol + 24 CDP-glycerol <=> 24 CMP + Isopentadecanoyllipoteichoic acid (n=24), linked, unsubstituted  (cytoplasm)
   Genes: COBRAProtein1101 [BMD_5112]

466. isopentadecanoyl-lipoteichoic acid synthesis (n=24), linked, glucose substituted, EC 2.4.1.187
   24 UDP-glucose + Isopentadecanoyllipoteichoic acid (n=24), linked, unsubstituted <=> 24 UDP + Isopentadecanoyllipoteichoic acid (n=24), linked, glucose substituted  (cytoplasm)
   Genes: COBRAProtein1091 [BMD_5115]

467. isopentadecanoyl-lipoteichoic acid synthesis (n=24), linked, N-acetylglucosamine substituted, EC 2.7.8.0
   24 UDP-N-acetyl-D-glucosamine + Isopentadecanoyllipoteichoic acid (n=24), linked, unsubstituted <=> 24 UDP + Isopentadecanoyllipoteichoic acid (n=24), linked, N-acetyl-D-glucosamine  (cytoplasm)
   Genes: COBRAProtein1099 [BMD_5109]

468. anteisopentadecanoyl-UDP-glucosyltransferase (monoglucosyl), EC 2.4.1.315
   UDP-glucose + 1,2-Dianteisopentadecanoyl-sn-glycerol <=> UDP + Monoglucosyl-1,2 dianteisopentadecanoylglycerol  (cytoplasm)
   Genes: COBRAProtein500 [BMD_1644]

469. anteisopentadecanoyl-UDP-glucosyltransferase (diglucosyl)
   UDP-glucose + Monoglucosyl-1,2 dianteisopentadecanoylglycerol <=> UDP + Diglucosyl-1,2 dianteisopentadecanoylglycerol  (cytoplasm)
   Genes: COBRAProtein1100 [BMD_1450]

470. anteisopentadecanoyl-lipoteichoic acid synthesis (n=24), linked, unsubstituted, EC 2.7.8.33, 2.7.8.35
   Diglucosyl-1,2 dianteisopentadecanoylglycerol + 24 CDP-glycerol <=> 24 CMP + Anteisopentadecanoyllipoteichoic acid (n=24), linked, unsubstituted  (cytoplasm)
   Genes: COBRAProtein1101 [BMD_5112]

Subsystem: Cell wall and Capsule